lane121s003951_bin.1.p (franciscozorrilla/soil_auxo): Fatty Acid Metabolism
Organism: an organism or community that the file does not name
5 reactions.
The model file names no subsystems; reactions are grouped by the subsystem or pathway that their identifiers have in BiGG, VMH, KEGG or MetaCyc, so a group may be only a fragment of its pathway.

- ATP + Coenzyme A + Tetradecenoate (n-C14:1) => AMP + Diphosphate + Tetradecenoyl-CoA (n-C14:1CoA) in the cytosol. Fatty acid  CoA ligase  tetradecenoate (EC 6.2.1.3), no gene assigned. MetaNetX MNXR99148.
- ATP + Coenzyme A + Pentanoate => AMP + Diphosphate + Pentanoyl-CoA in the cytosol. Fatty acid  CoA ligase  pentanoate, no gene assigned.
- ATP + 7 Coenzyme A + 6 Flavin adenine dinucleotide oxidized + 6 H2O + 6 Nicotinamide adenine dinucleotide + Tetradecanoate (n-C14:0) => 7 Acetyl-CoA + AMP + 6 Flavin adenine dinucleotide reduced + 6 H+ + 6 Nicotinamide adenine dinucleotide - reduced + Diphosphate in the cytosol. Fatty acid oxidation (tetradecanoate), no gene assigned. MetaNetX MNXR99245.
- ATP + 9 Coenzyme A + 8 Flavin adenine dinucleotide oxidized + 8 H2O + 8 Nicotinamide adenine dinucleotide + Octadecanoate (n-C18:0) => 9 Acetyl-CoA + AMP + 8 Flavin adenine dinucleotide reduced + 8 H+ + 8 Nicotinamide adenine dinucleotide - reduced + Diphosphate in the cytosol. Fatty acid oxidation (octadecanoate), no gene assigned. MetaNetX MNXR99259.
- Decanoate (n-C10:0) + 3 H+ + Malonyl CoA + 2 Nicotinamide adenine dinucleotide phosphate - reduced => CO2 + Coenzyme A + Dodecanoate (n-C12:0) + H2O + 2 Nicotinamide adenine dinucleotide phosphate in the cytosol. Fatty acid synthase  n C120 (EC 2.3.1.85), no gene assigned. MetaNetX MNXR99386.